One subsystem of VYCS01-draft (chinnyy/Gapseq_sponge_MAGs), a genome-scale metabolic model of an organism or community that the file does not name: 13 reactions and 2 genes.

1. ATP:2'-deoxy-5-hydroxymethylcytidine-5'-diphosphate phosphotransferase, EC 2.7.4.6
   ATP + 2'-Deoxy-5-hydroxymethylcytidine-5'-diphosphate <-> ADP + 2'-Deoxy-5-hydroxymethylcytidine-5'-triphosphate  (cytosol)
   Genes: contig_1_392203_391796

2. ATP:UDP phosphotransferase, EC 2.7.4.6
   ATP + UDP <-> ADP + UTP  (cytosol)
   Genes: contig_1_392203_391796

3. ATP:GDP phosphotransferase, EC 2.7.4.6
   ATP + GDP <-> ADP + GTP  (cytosol)
   Genes: contig_1_392203_391796

4. ATP:nucleoside-diphosphate phosphotransferase, EC 2.7.4.6
   ATP + NDP <-> ADP + NTP  (cytosol)
   Genes: contig_1_392203_391796

5. ATP:CDP phosphotransferase, EC 2.7.4.6
   ATP + CDP <-> ADP + CTP  (cytosol)
   Genes: contig_1_392203_391796

6. ATP:IDP phosphotransferase, EC 2.7.4.6
   ATP + IDP <-> ADP + ITP  (cytosol)
   Genes: contig_1_392203_391796

7. ATP:dADP phosphotransferase, EC 2.7.4.6
   ATP + dADP <-> ADP + dATP  (cytosol)
   Genes: contig_1_392203_391796

8. ATP:dGDP phosphotransferase, EC 2.7.4.6
   ATP + dGDP <-> ADP + dGTP  (cytosol)
   Genes: contig_1_392203_391796

9. ATP:dTDP phosphotransferase, EC 2.7.4.6
   ATP + dTDP <-> ADP + TTP  (cytosol)
   Genes: contig_1_392203_391796

10. ATP:dCDP phosphotransferase, EC 2.7.4.6
   ATP + dCDP <-> ADP + dCTP  (cytosol)
   Genes: contig_1_392203_391796

11. ATP:dUDP phosphotransferase, EC 2.7.4.6
   ATP + dUDP <-> ADP + dUTP  (cytosol)
   Genes: contig_1_392203_391796

12. ATP:dIDP phosphotransferase, EC 2.7.4.6
   ATP + dIDP <-> ADP + dITP  (cytosol)
   Genes: contig_1_392203_391796

13. ATP:deoxynucleoside-phosphate phosphotransferase, EC 2.7.4.25, 2.7.4.14, 2.7.4.13
   ATP + Deoxynucleoside phosphate <-> ADP + Deoxynucleoside diphosphate  (cytosol)
   Genes: contig_1_25415_24858

Genes: contig_1_392203_391796, contig_1_25415_24858

Subsystem: pyrimidine deoxyribonucleotide phosphorylation